Histidine metabolism in Streptococcus macedonicus (strain ACA-DC 198)
Subsystem of Path2Models BMID000000141786, a genome-scale metabolic model of Streptococcus macedonicus (strain ACA-DC 198). It holds 10 reactions and 11 genes.
The model assigns no subsystems; reactions are grouped by the KEGG pathway of their KEGG reaction, so a group may be only a fragment of its pathway. Arrows are two-way because the pipeline did not curate directions.

- ATP + 5-phosphoribosyl diphosphate <-> diphosphate(3-) + 1-(5-phospho-D-ribosyl)-ATP in the intracellular. 1-(5-phospho-D-ribosyl)-ATP:diphosphate phospho-alpha-D-ribosyl-transferase (EC 2.4.2.17), encoded by SMA_1474 or SMA_1475.
- H(+) + diphosphate(3-) + 1-(5-phosphoribosyl)-5'-AMP <-> 1-(5-phospho-D-ribosyl)-ATP + H2O in the intracellular. Phosphoribosyl-ATP pyrophosphohydrolase (EC 3.6.1.31), encoded by SMA_1466.
- 3-(imidazol-4-yl)-2-oxopropyl phosphate(2-) + L-glutamate <-> L-histidinol phosphate(1-) + 2-oxoglutarate in the intracellular. 5-Amino-2-oxopentanoate:2-oxoglutarate aminotransferase (EC 2.6.1.9), encoded by SMA_1476.
- L-histidinol(1+) + phosphate <-> L-histidinol phosphate(1-) + H2O in the intracellular. L-Histidinol-phosphate phosphohydrolase (EC 3.1.3.15), encoded by SMA_0740.
- 3-(imidazol-4-yl)-2-oxopropyl phosphate(2-) + H2O <-> D-erythro-1-(imidazol-4-yl)glycerol 3-phosphate(2-) in the intracellular. D-erythro-1-(Imidazol-4-yl)glycerol 3-phosphate hydro-lyase (EC 4.2.1.19), encoded by SMA_1471.
- H(+) + D-erythro-1-(imidazol-4-yl)glycerol 3-phosphate(2-) + 5-amino-1-(5-phospho-D-ribosyl)imidazole-4-carboxamide(2-) + L-glutamate <-> 5-[(5-phospho-1-deoxy-D-ribulos-1-ylimino)methylamino]-1-(5-phospho-D-ribosyl)imidazole-4-carboxamide + L-glutamine zwitterion in the intracellular. R04558 (EC 2.4.2.-, 4.1.3.-), encoded by SMA_1468 or SMA_1470.
- 1-(5-phospho-D-ribosyl)-5-[(5-phospho-D-ribosylamino)methylideneamino]imidazole-4-carboxamide(4-) <-> 5-[(5-phospho-1-deoxy-D-ribulos-1-ylimino)methylamino]-1-(5-phospho-D-ribosyl)imidazole-4-carboxamide in the intracellular. N-(5'-Phospho-D-ribosylformimino)-5-amino-1- (5''-phospho-D-ribosyl)-4-imidazolecarboxamide ketol-isomerase (EC 5.3.1.16), encoded by SMA_1469.
- 1-(5-phospho-D-ribosyl)-5-[(5-phospho-D-ribosylamino)methylideneamino]imidazole-4-carboxamide(4-) <-> 1-(5-phosphoribosyl)-5'-AMP + H2O in the intracellular. 1-(5-phospho-D-ribosyl)-AMP 1,6-hydrolase (EC 3.5.4.19), encoded by SMA_1467.
- H2O + L-histidinal + NAD(+) <-> 2 H(+) + NADH(2-) + L-histidine zwitterion in the intracellular. L-histidinal:NAD+ oxidoreductase (EC 1.1.1.23), encoded by SMA_1473.
- H(+) + NADH(2-) + L-histidinal <-> L-histidinol(1+) + NAD(+) in the intracellular. L-Histidinol:NAD+ oxidoreductase (EC 1.1.1.23), encoded by SMA_1473.